Drug metabolism in Streptococcus agalactiae LMG 15083
Subsystem of AGORA2 Streptococcus agalactiae LMG 15083, a genome-scale metabolic model of Streptococcus agalactiae LMG 15083, version 2.01. It holds 171 reactions and 2 genes.

reaction | equation | compartment | EC | gene rule | PMID
1HIBUP_S_GLCAASE: 1-hydroxy S-ibuprofen beta-glucuronidase | 1-hydroxy S-ibuprofen-glucuronide + H2O → 1-hydroxy S-ibuprofen + D-glucuronate + H+ | cytosol | - | 1105273.3.1016_56.peg | -
1HMDGLUC_GLCAASE: 1-OH-midazolam-glucuronide beta-glucuronidase | 1-OH-midazolam-glucuronide + H2O → 1-OH-midazolam + D-glucuronate | cytosol | - | 1105273.3.1016_56.peg | -
2HATVACIDGLUC_GLCAASE: 2-hydroxy-atorvastatin-acyl-glucuronide beta-glucuronidase | 2-hydroxy-atorvastatin-acyl-glucuronide + H2O → 2-hydroxy-atorvastatin-acid / ortho-hydroxy-atorvastatin acid + D-glucuronate + H+ | cytosol | - | 1105273.3.1016_56.peg | -
2HATVLACGLUC_GLCAASE: 2-hydroxy-atorvastatin-lactone-glucuronide beta-glucuronidase | 2-hydroxy-atorvastatin-lactone-glucuronide + H2O → 2-hydroxy-atorvastatin-lactone / ortho-hydroxy-atorvastatin lactone + D-glucuronate | cytosol | - | 1105273.3.1016_56.peg | -
2HIBUP_S_GLCAASE: 2-hydroxy-S-ibuprofen beta-glucuronidase | 2-hydroxy S-ibuprofen-glucuronide + H2O → 2-hydroxy-S-ibuprofen + D-glucuronate + H+ | cytosol | - | 1105273.3.1016_56.peg | -
2OH_CBZ_GLC_GLCAASE: 2-Hydroxy Carbamazepine Glucuronide beta-glucuronidase | 2-Hydroxy Carbamazepine Glucuronide + H2O → 2-Hydroxycarbamazepine + D-glucuronate | cytosol | - | 1105273.3.1016_56.peg | -
2OH_MTZ_GLC_GLCAASE: 2-Hydroxymetronidazole Glucuronide beta-glucuronidase | 2-Hydroxymetronidazole Glucuronide + H2O → 2-Hydroxymetronidazole + D-glucuronate | cytosol | - | 1105273.3.1016_56.peg | -
3HIBUP_S_GLCAASE: 3-hydroxy S-ibuprofen beta-glucuronidase | 3-hydroxy S-ibuprofen-glucuronide + H2O → 3-hydroxy S-ibuprofen + D-glucuronate + H+ | cytosol | - | 1105273.3.1016_56.peg | -
3OH_CBZ_GLC_GLCAASE: 3-Hydroxy Carbamazepine Glucuronide beta-glucuronidase | 3-Hydroxy Carbamazepine Glucuronide + H2O → 3-Hydroxycarbamazepine + D-glucuronate | cytosol | - | 1105273.3.1016_56.peg | -
3OH_DLOR_GLC_GLCAASE: 3-Hydroxydesloratadine Glucuronide beta-glucuronidase | 3-Hydroxydesloratadine Glucuronide + H2O → 3-Hydroxydesloratadine + D-glucuronate | cytosol | - | 1105273.3.1016_56.peg | -
3OH_MDEA_GLC_GLCAASE: 3-Hydroxy N-Desethylamiodarone Glucuronide (3-Hydroxy_MDEA_Glc) (M15) beta-glucuronidase | 3-Hydroxy N-Desethylamiodarone Glucuronide (3-Hydroxy_MDEA_Glc) (M15) + H2O → 3-Hydroxy N-Desethylamiodarone (3-Hydroxy_MDEA) (M8) + D-glucuronate | cytosol | - | 1105273.3.1016_56.peg | -
3OH_MXN_GLC_GLCAASE: 3-Hydroxymorphinan O-Glucuronide beta-glucuronidase | 3-Hydroxymorphinan O-Glucuronide + H2O → 3-Hydroxymorphinan + D-glucuronate | cytosol | - | 1105273.3.1016_56.peg | -
4DH_TPNO_1GLC_GLCAASE: 4-Dehydroxytempol 1-O-Glucuronide beta-glucuronidase | 4-Dehydroxytempol 1-O-Glucuronide + H2O → 4-Dehydroxytempol + D-glucuronate + H+ | cytosol | - | 1105273.3.1016_56.peg | -
4HMDGLUC_GLCAASE: 4-OH-midazolam-glucuronide beta-glucuronidase | 4-OH-midazolam-glucuronide + H2O → 4-OH-midazolam + D-glucuronate | cytosol | - | 1105273.3.1016_56.peg | -
4OH_DCF_GLC_GLCAASE: 4-Hydroxydiclofenac Glucuronide beta-glucuronidase | 4-Hydroxydiclofenac Glucuronide + H2O → 4-Hydroxydiclofenac + D-glucuronate + H+ | cytosol | - | 1105273.3.1016_56.peg | -
4OH_KP_GLC_GLCAASE: 4-Hydroxybenzyl Ketoprofen Glucuronide beta-glucuronidase | 4-Hydroxybenzyl Ketoprofen Glucuronide + H2O → 4-Hydroxybenzyl Ketoprofen + D-glucuronate + H+ | cytosol | - | 1105273.3.1016_56.peg | -
4OH_LEVOLE_GLC_GLCAASE: 4-Hydroxy Levamisole Glucuronide beta-glucuronidase | 4-Hydroxy Levamisole Glucuronide + H2O → 4-Hydroxy Levamisole (M1) + D-glucuronate | cytosol | - | 1105273.3.1016_56.peg | -
4OH_METH_GLC_GLCAASE: 4-Hydroxymethamphetamine Glucuronide beta-glucuronidase | 4-Hydroxymethamphetamine Glucuronide + H2O → 4-Hydroxymethamphetamine + D-glucuronate + H+ | cytosol | - | 1105273.3.1016_56.peg | -
4OH_PROPL_GLC_GLCAASE: 4-Hydroxypropranolol Glucuronide beta-glucuronidase | 4-Hydroxypropranolol Glucuronide + H2O → 4-Hydroxypropanolol + D-glucuronate | cytosol | - | 1105273.3.1016_56.peg | -
4OH_TRZ_GLC_GLCAASE: 4-Hydroxy Triazolam Glucuronide beta-glucuronidase | 4-Hydroxy Triazolam Glucuronide + H2O → 4-Hydroxytriazolam + D-glucuronate | cytosol | - | 1105273.3.1016_56.peg | -
4OH_VCZ_GLC_GLCAASE: 4-Hydroxyvoriconazole Glucuronide beta-glucuronidase | 4-Hydroxyvoriconazole Glucuronide + H2O → 4-Hydroxyvoriconazole + D-glucuronate + H+ | cytosol | - | 1105273.3.1016_56.peg | -
5OHFVSGLU_GLCAASE: 5-hydroxy-fluvastatin-glucuronide beta-glucuronidase | 5-hydroxy-fluvastatin-glucuronide + H2O → 5-hydroxy-fluvastatin + D-glucuronate | cytosol | - | 1105273.3.1016_56.peg | -
5OH_SULFP_GLC_GLCAASE: 5-Hydroxy-Sulfapyridine-O-Glucuronide beta-glucuronidase | 5-Hydroxy-Sulfapyridine-O-Glucuronide + H2O → 5-Hydroxy-Sulfapyridine + D-glucuronate + H+ | cytosol | - | 1105273.3.1016_56.peg | -
6BHGLZGLC_GLCAASE: 6-beta-OH-gliclazide-glucuronide beta-glucuronidase | 6-beta-OH-gliclazide-glucuronide + H2O → 6-beta-OH-gliclazide + D-glucuronate | cytosol | - | 1105273.3.1016_56.peg | -
6OHFVSGLU_GLCAASE: 6-hydroxy-fluvastatin-glucuronide beta-glucuronidase | 6-hydroxy-fluvastatin-glucuronide + H2O → 6-hydroxy-fluvastatin + D-glucuronate | cytosol | - | 1105273.3.1016_56.peg | -
7BHGLZ_GLCAASE: 7-beta-OH-gliclazide beta-glucuronidase | 7-beta-OH-gliclazide-glucuronide + H2O → 7-beta-OH-gliclazide + D-glucuronate | cytosol | - | 1105273.3.1016_56.peg | -
7OH_EFV_GLC_GLCAASE: 7-hydroxy-Efavirenz Glucuronide beta-glucuronidase | 7-hydroxy-Efavirenz Glucuronide + H2O → 7-hydroxy-Efavirenz + D-glucuronate + H+ | cytosol | - | 1105273.3.1016_56.peg | -
814DIOH_EFV_GLC_GLCAASE: 8 14-Dihydroxyefavirenz Glucuronide beta-glucuronidase | 8,14-Dihydroxyefavirenz Glucuronide + H2O → 8,14-Dihydroxyefavirenz + D-glucuronate + H+ | cytosol | - | 1105273.3.1016_56.peg | -
8OH_EFV_GLC_GLCAASE: 8-hydroxy-Efavirenz Glucuronide beta-glucuronidase | 8-hydroxy-Efavirenz Glucuronide + H2O → 8-hydroxy-Efavirenz + D-glucuronate + H+ | cytosol | - | 1105273.3.1016_56.peg | -
ACMPGLU_GLCAASE: Acetaminophen glucuronide beta-glucuronidase | Acetaminophen glucuronide + H2O → acetaminophen/ paracetamol + D-glucuronate | cytosol | - | 1105273.3.1016_56.peg | -
ACMP_GLC_GLCAASE: Acetaminophen Glucuronide beta-glucuronidase | Acetaminophen Glucuronide + H2O → acetaminophen/ paracetamol + D-glucuronate | cytosol | - | 1105273.3.1016_56.peg | -
AC_AMN_B_GLY_GLC_GLCAASE: Acetyl 4-Aminobenzoylglycine Glucuronide beta-glucuronidase | Acetyl 4-Aminobenzoylglycine Glucuronide + H2O → Acetyl 4-Aminobenzoylglycine + D-glucuronate | cytosol | - | 1105273.3.1016_56.peg | -
ALPZ_4OH_GLC_GLCAASE: 4-Hydroxyalprazolam Glucuronide beta-glucuronidase | 4-Hydroxyalprazolam Glucuronide + H2O → 4-Hydroxyalprazolam + D-glucuronate | cytosol | - | 1105273.3.1016_56.peg | -
ALPZ_AOH_GLC_GLCAASE: Alpha-Hydroxyalprazolam Glucuronide beta-glucuronidase | Alpha-Hydroxyalprazolam Glucuronide + H2O → Alpha-Hydroxyalprazolam + D-glucuronate | cytosol | - | 1105273.3.1016_56.peg | -
AM14_GLC_GLCAASE: Desmethylalfentanil Glucuronide (AM14 Glucuronide) beta-glucuronidase | Desmethylalfentanil Glucuronide (AM14 Glucuronide) + H2O → Desmethylalfentanil (AM14) + D-glucuronate + H+ | cytosol | - | 1105273.3.1016_56.peg | -
AM1CGLC_GLCAASE: AM1c-glucuronide (cyclosporine) beta-glucuronidase | AM1c-glucuronide (cyclosporine) + H2O → AM1c (cyclosporine) + D-glucuronate | cytosol | - | 1105273.3.1016_56.peg | -
AM5_GLC_GLCAASE: N-(4-Hydroxyphenyl)Propanamide Glucuronide (AM5 Glucuronide) beta-glucuronidase | N-(4-Hydroxyphenyl)Propanamide Glucuronide (AM5 Glucuronide) + H2O → N-(4-Hydroxyphenyl)Propanamide (AM5) + D-glucuronate + H+ | cytosol | - | 1105273.3.1016_56.peg | -
AM6_GLC_GLCAASE: Desmethylnoralfentanil Glucuronide (AM6 Glucuronide) beta-glucuronidase | Desmethylnoralfentanil Glucuronide (AM6 Glucuronide) + H2O → Desmethylnoralfentanil (AM6) + D-glucuronate + H+ | cytosol | - | 1105273.3.1016_56.peg | -
AMIO_C_GLC_GLCAASE: Carboxylamiodarone Glucuronide (M19) beta-glucuronidase | Carboxylamiodarone Glucuronide (M19) + H2O → Carboxylamiodarone (M12) + D-glucuronate + H+ | cytosol | - | 1105273.3.1016_56.peg | -
AMIO_GLC_GLCAASE: Amiodarone Glucuronide (M16) beta-glucuronidase | Amiodarone Glucuronide (M16) + H2O → Amiodarone + D-glucuronate + H+ | cytosol | - | 1105273.3.1016_56.peg | -
AMNTD_M6_GLC_GLCAASE: Amantadine M6 Glucuronide beta-glucuronidase | Amantadine M6 Glucuronide + H2O → Oxidation Product Of M3 M6 + D-glucuronate | cytosol | - | 1105273.3.1016_56.peg | -
AMN_B_GLY_GLC_GLCAASE: 4-Aminobenzoylglycine Glucuronide beta-glucuronidase | 4-Aminobenzoylglycine Glucuronide + H2O → 4-Aminobenzoylglycine + D-glucuronate | cytosol | - | 1105273.3.1016_56.peg | -
ATVACYLGLUC_GLCAASE: atorvastatin-acyl-glucuronide / G2 beta-glucuronidase | atorvastatin-acyl-glucuronide / G2 → atorvastatin-lactone + D-glucuronate | cytosol | - | 1105273.3.1016_56.peg | -
ATVETHGLUC_GLCAASE: atorvastatin-ether-glucuronide -G1 beta-glucuronidase | atorvastatin-ether-glucuronide -G1 + 2 H2O → atorvastatin-acid + 2 D-glucuronate | cytosol | - | 1105273.3.1016_56.peg | -
ATVLACGLUC_GLCAASE: atorvastatin-lactone-ether-glucuronide / G3 beta-glucuronidase | atorvastatin-lactone-ether-glucuronide / G3 + H2O → atorvastatin-lactone + D-glucuronate | cytosol | - | 1105273.3.1016_56.peg | -
BHPM_GLC_GLCAASE: Bis-(P-Hydroxy-Phenyl)-Pyridyl-2-Methane Glucuronide beta-glucuronidase | Bis-(P-Hydroxy-Phenyl)-Pyridyl-2-Methane Glucuronide + H2O → (Bis-(P-Hydroxyphenyl)-Pyridyl-2-Methane + D-glucuronate + H+ | cytosol | - | 1105273.3.1016_56.peg | -
BILR_M10_GLCAASE: BILR M10 beta-glucuronidase | BILR M10 + H2O → BILR 355 + D-glucuronate + H+ | cytosol | - | 1105273.3.1016_56.peg | -
BILR_M12_GLCAASE: BILR M12 beta-glucuronidase | BILR M12 + H2O → BILR M7 + D-glucuronate + H+ | cytosol | - | 1105273.3.1016_56.peg | -
BILR_M15_GLCAASE: BILR M15 beta-glucuronidase | BILR M15 + H2O → BILR M14 + D-glucuronate + H+ | cytosol | - | 1105273.3.1016_56.peg | -
BILR_M16_GLCAASE: BILR M16 beta-glucuronidase | BILR M16 + H2O → BILR 355 + D-glucuronate + H+ | cytosol | - | 1105273.3.1016_56.peg | -
BSN_GLC_GLCAASE: Bosentan Glucuronide beta-glucuronidase | Bosentan Glucuronide + H2O → Bosentan + D-glucuronate + H+ | cytosol | - | 1105273.3.1016_56.peg | -
BZ_GLC_GLCAASE: Benzoic Acid Glucuronide beta-glucuronidase | Benzoic Acid Glucuronide + H2O → benzoate + D-glucuronate + H+ | cytosol | - | 1105273.3.1016_56.peg | -
CARIBUP_S_GLCAASE: S-carboxy ibuprofen beta-glucuronidase | S-carboxy ibuprofen glucuronide + H2O → S-carboxy ibuprofen + D-glucuronate + H+ | cytosol | - | 1105273.3.1016_56.peg | -
CBZ_GLC_GLCAASE: Carbamazepine Glucuronide beta-glucuronidase | Carbamazepine Glucuronide + H2O → Carbamazepine + D-glucuronate | cytosol | - | 1105273.3.1016_56.peg | -
CD6168_GLC_GLCAASE: CD6168 Glucuronide beta-glucuronidase | CD6168 Glucuronide + H2O → CD6168 + D-glucuronate + 2 H+ | cytosol | - | 1105273.3.1016_56.peg | -
CHLPHNCL_GLC_GLCAASE: Chloramphenicol 3-Glucuronide beta-glucuronidase | Chloramphenicol 3-Glucuronide + H2O → Chloramphenicol + D-glucuronate | cytosol | - | 1105273.3.1016_56.peg | -
CLCXB_C_GLC_GLCAASE: Carboxycelecoxib Glucuronide beta-glucuronidase | Carboxycelecoxib Glucuronide + H2O → Carboxycelecoxib + D-glucuronate + H+ | cytosol | - | 1105273.3.1016_56.peg | -
CLCXB_GLC_GLCAASE: Celecoxib Glucuronide beta-glucuronidase | Celecoxib Glucuronide + H2O → Celecoxib + D-glucuronate | cytosol | - | 1105273.3.1016_56.peg | -
CLOBI_GLC_GLCAASE: Clopidogrel Acyl-Beta-D-Glucuronide beta-glucuronidase | Clopidogrel Acyl-Beta-D-Glucuronide + H2O → Clopidogrel Carboxylic Acid + D-glucuronate | cytosol | - | 1105273.3.1016_56.peg | -
CVM1GLUC_GLCAASE: cerivastatin-M1-glucuronide beta-glucuronidase | cerivastatin-M1-glucuronide + H2O → cerivastatin-M1 + D-glucuronate | cytosol | - | 1105273.3.1016_56.peg | -
CVM23GLUC_GLCAASE: cerivastatin-M23-glucuronide beta-glucuronidase | cerivastatin-M23-glucuronide + H2O → cerivastatin-M23 + D-glucuronate | cytosol | - | 1105273.3.1016_56.peg | -
DAA_GLC_GLCAASE: Deaminated Amiodarone Glucuronide (M14) beta-glucuronidase | Deaminated Amiodarone Glucuronide (M14) + H2O → Deaminated Amiodarone (M5) + D-glucuronate | cytosol | - | 1105273.3.1016_56.peg | -
DCF_GLC_GLCAASE: Diclofenac Acyl Glucuronide beta-glucuronidase | Diclofenac Acyl Glucuronide + H2O → Diclofenac + D-glucuronate + H+ | cytosol | - | 1105273.3.1016_56.peg | -
DDEA_GLC_GLCAASE: Di-N-Desethylamiodarone Glucuronide Conjugate (DDEA_Glc) beta-glucuronidase | Di-N-Desethylamiodarone Glucuronide Conjugate (DDEA_Glc) + H2O → Di-N-Desethylamiodarone (DDEA) + D-glucuronate | cytosol | - | 1105273.3.1016_56.peg | -
DES_ASTZL_GLC_GLCAASE: Desmethylastemozole Glucuronide beta-glucuronidase | Desmethylastemozole Glucuronide + H2O → Desmethylastemizole + D-glucuronate | cytosol | - | 1105273.3.1016_56.peg | -
DFDCYTDD: Cytidine Deaminase (Gemcitabine) | Gemcitabine + H2O + H+ → 2,2-Difluorodeoxyuridine + Ammonium | cytosol | - | 1105273.3.2078.peg | -
DIGOXIN_GLC_GLCAASE: Digoxin 16-Glucuronide beta-glucuronidase | Digoxin 16-Glucuronide + H2O → Digoxin + D-glucuronate + H+ | cytosol | - | 1105273.3.1016_56.peg | -
DLB_GLC_GLCAASE: Deleobuvir Glucuronide beta-glucuronidase | Deleobuvir Glucuronide + H2O → Deleobuvir + D-glucuronate + 2 H+ | cytosol | - | 1105273.3.1016_56.peg | -
DNPZ_M11_GLCAASE: Donepezil Metabolite M11 beta-glucuronidase | Donepezil Metabolite M11 + H2O → 6-O-Desmethyldonepezil + D-glucuronate | cytosol | - | 1105273.3.1016_56.peg | -
DNPZ_M12_GLCAASE: Donepezil Metabolite M12 beta-glucuronidase | Donepezil Metabolite M12 + H2O → 5-O-Desmethyl Donepezil + D-glucuronate | cytosol | - | 1105273.3.1016_56.peg | -
DNPZ_M13_GLCAASE: Donepezil Metabolite M13 beta-glucuronidase | Donepezil Metabolite M13 + H2O → Donepezil Metabolite M9 + D-glucuronate | cytosol | - | 1105273.3.1016_56.peg | -
DNPZ_M14_GLCAASE: Donepezil Metabolite M14 beta-glucuronidase | Donepezil Metabolite M14 + H2O → Donepezil Metabolite M9 + D-glucuronate | cytosol | - | 1105273.3.1016_56.peg | -
DOH_ETR_GLC_GLCAASE: Etravarine Dihydroxylated Glucuronide beta-glucuronidase | Etravarine Dihydroxylated Glucuronide + H2O → Etravarine Dihydroxylated (M4, M5, M6) + D-glucuronate + H+ | cytosol | - | 1105273.3.1016_56.peg | -
DOH_VCZ_GLC_GLCAASE: Dihydroxyvoriconazole Glucuronide beta-glucuronidase | Dihydroxyvoriconazole Glucuronide + H2O → Dihydroxyvoriconazole + D-glucuronate + H+ | cytosol | - | 1105273.3.1016_56.peg | -
DXO_GLC_GLCAASE: Dextrorphan O-Glucuronide beta-glucuronidase | Dextrorphan O-Glucuronide + H2O → Dextrorphan + D-glucuronate + H+ | cytosol | - | 1105273.3.1016_56.peg | -
EFV_GLC_GLCAASE: Efavirenz Glucuronide beta-glucuronidase | Efavirenz Glucuronide + H2O → Efavirenz + D-glucuronate + H+ | cytosol | - | 1105273.3.1016_56.peg | -
ELTR_GLC_GLCAASE: Eltrombopag Glucuronide (M2) beta-glucuronidase | Eltrombopag Glucuronide (M2) + H2O → Eltrombopag + D-glucuronate + H+ | cytosol | - | 1105273.3.1016_56.peg | -
ELTR_M4_GLCAASE: Eltrombopag M4 (Glucuronide Conjugate) beta-glucuronidase | Eltrombopag M4 (Glucuronide Conjugate) + H2O → D-glucuronate + H+ + Sb_Y (Intermediate Of M4) | cytosol | - | 1105273.3.1016_56.peg | -
ESTRADIOLGLC_GLCAASE: Estradiol-17-glucuronide beta-glucuronidase | 17beta-estradiol 3-glucosiduronic acid + H2O → Estradiol c + D-glucuronate + H+ | cytosol | - | 1105273.3.1016_56.peg | -
ESTRIOLGLC_GLCAASE: Estriol-16-glucuronide beta-glucuronidase | 16-Glucuronide-estriol + H2O → Estriol c + D-glucuronate + H+ | cytosol | - | 1105273.3.1016_56.peg | -
ESTRONEGLC_GLCAASE: Estrone-3-glucuronide beta-glucuronidase | estrone 3-glucosiduronic acid + H2O → Estrone cytosol + D-glucuronate + H+ | cytosol | - | 1105273.3.1016_56.peg | -
EZTMB_GLC_GLCAASE: Ezetimibe Glucuronide beta-glucuronidase | Ezetimibe Glucuronide + H2O → Ezetimibe + D-glucuronate | cytosol | - | 1105273.3.1016_56.peg | -
FVSGLUC_GLCAASE: fluvstatin-glucuronide beta-glucuronidase | fluvstatin-glucuronide + H2O → fluvastatin + D-glucuronate | cytosol | - | 1105273.3.1016_56.peg | -
FVSTETGLU_GLCAASE: des-isopropyl-dihydro-fluvastatin-tetranor-glucuronide beta-glucuronidase | des-isopropyl-dihydro-fluvastatin-tetranor-glucuronide + H2O → des-isopropyl-dihydro-fluvastatin-tetranor + D-glucuronate | cytosol | - | 1105273.3.1016_56.peg | -
GLTMN_GLC_GLCAASE: Galantamine Glucuronide beta-glucuronidase | Galantamine Glucuronide + H2O → D-glucuronate + Galantamine | cytosol | - | 1105273.3.1016_56.peg | -
GMFL_GLC_GLCAASE: Gemfibrozil 1-O-Beta-Glucuronide beta-glucuronidase | Gemfibrozil 1-O-Beta-Glucuronide + H2O → D-glucuronate + Gemfibrozil + H+ | cytosol | - | 1105273.3.1016_56.peg | -
GMFL_MIII_GLC_GLCAASE: M3 Glucuronide beta-glucuronidase | M3 Glucuronide + H2O → D-glucuronate + Gemfibrozil M3 (Benzoic Acid Metabolite) + H+ | cytosol | - | 1105273.3.1016_56.peg | -
GMFL_MII_GLC_GLCAASE: M2 Glucuronide beta-glucuronidase | M2 Glucuronide + H2O → D-glucuronate + Gemfibrozil M2 (Benzyl Alcohol Metabolite) + H+ | cytosol | - | 1105273.3.1016_56.peg | -
GMFL_MI_GLC_GLCAASE: M1 Glucuronide beta-glucuronidase | M1 Glucuronide + H2O → D-glucuronate + Gemfibrozil M1 (4-Ring Hydroxylated Metabolite) + H+ | cytosol | - | 1105273.3.1016_56.peg | -
GTACMP_GLCAASE: glucuronide-thiomethyl-acetaminophen conjugate beta-glucuronidase | glucuronide-thiomethyl-acetaminophen conjugate + H2O → D-glucuronate + thiomethyl-conjugate-acetaminophen | cytosol | - | 1105273.3.1016_56.peg | -
HST_37_DIGLC_GLCAASE: Hesperetin 3 7-Diglucuronide beta-glucuronidase | H2O + Hesperetin 3,7-Diglucuronide → D-glucuronate + Hesperetin 7-O-Glucuronide (Aglycone Of Hesperidin) | cytosol | - | 1105273.3.1016_56.peg | -
HST_7_GLC_GLCAASE: Hesperetin 7-O-Glucuronide (Aglycone Of Hesperidin) beta-glucuronidase | H2O + Hesperetin 7-O-Glucuronide (Aglycone Of Hesperidin) → D-glucuronate + Hesperetin | cytosol | - | 1105273.3.1016_56.peg | -
HST_37_DIGLC_GLCAASE2: Hesperetin 3 7-Diglucuronide beta-glucuronidase | H2O + Hesperetin 3,7-Diglucuronide → D-glucuronate + Hesperetin 3-O-Glucuronide (Aglycone Of Hesperidin) | cytosol | - | 1105273.3.1016_56.peg | -
HST_3_GLC_GLCAASE: Hesperetin 3-O-Glucuronide (Aglycone Of Hesperidin) beta-glucuronidase | H2O + Hesperetin 3-O-Glucuronide (Aglycone Of Hesperidin) → D-glucuronate + Hesperetin | cytosol | - | 1105273.3.1016_56.peg | -
HST_3GLC_7S_GLCAASE: Hesperetin 3-O-Glucuronide 7-Sulfate beta-glucuronidase | H2O + Hesperetin 3-O-Glucuronide 7-Sulfate → D-glucuronate + H+ + Hesperetin 7-O-Sulfate | cytosol | - | 1105273.3.1016_56.peg | -
HST_7GLC_3S_GLCAASE: Hesperetin 7-O-Glucuronide 3-Sulfate beta-glucuronidase | H2O + Hesperetin 7-O-Glucuronide 3-Sulfate → D-glucuronate + H+ + Hesperetin 3-O-Sulfate | cytosol | - | 1105273.3.1016_56.peg | -
IBUPGLUC_GLCAASE: ibuprofen acyl glucuronide beta-glucuronidase | H2O + ibuprofen acyl glucuronide → D-glucuronate + H+ + ibuprofen-S | cytosol | - | 1105273.3.1016_56.peg | -
IMN_GLC_GLCAASE: Indomethacin Glucuronide beta-glucuronidase | H2O + Indomethacin Glucuronide → D-glucuronate + H+ + Indomethacin | cytosol | - | 1105273.3.1016_56.peg | -
INV_M1_GLCAASE: Indanyl Glucuronide M1 beta-glucuronidase | H2O + Indanyl Glucuronide M1 → D-glucuronate + H+ + Indinavir | cytosol | - | 1105273.3.1016_56.peg | -
ISOSORBIDE_5MN_GLC_GLCAASE: Isosorbide 5-Mononitrate 2-Beta-D-Glucuronide beta-glucuronidase | H2O + Isosorbide 5-Mononitrate 2-Beta-D-Glucuronide → D-glucuronate + Isosorbide 5-Mononitrate | cytosol | - | 1105273.3.1016_56.peg | -
KPROFEN_GLC_GLCAASE: Ketoprofen Glucuronide beta-glucuronidase | H2O + Ketoprofen Glucuronide → D-glucuronate + H+ + Ketoprofen (2-(3-Benzoylphenyl)Propionic Acid) | cytosol | - | 1105273.3.1016_56.peg | -
LSTN1GLUC_GLCAASE: Losartan-N1-glucuronide beta-glucuronidase | H2O + Losartan-N1-glucuronide → D-glucuronate + H+ + Losartan | cytosol | - | 1105273.3.1016_56.peg | -
LSTNM4_GLCAASE: Losartan-M4 (glucuronide derivative) beta-glucuronidase | H2O + Losartan-M4 (glucuronide derivative) → D-glucuronate + H+ + Losartan-E3174/ losartan-M6 | cytosol | - | 1105273.3.1016_56.peg | -
LSTNM7_GLCAASE: Losartan-N2-glucuronide / Losartan-M7 beta-glucuronidase | H2O + Losartan-N2-glucuronide / Losartan-M7 → D-glucuronate + H+ + Losartan | cytosol | - | 1105273.3.1016_56.peg | -
MDZGLC_GLCAASE: Midazolam-glucuronide beta-glucuronidase | H2O + Midazolam-Glucuronide → D-glucuronate + H+ + Midazolam | cytosol | - | 1105273.3.1016_56.peg | -
MDZ_GLC_GLCAASE: Midazolam Glucuronide beta-glucuronidase | H2O + Midazolam Glucuronide → D-glucuronate + Midazolam | cytosol | - | 1105273.3.1016_56.peg | -
MISO_GLC_GLCAASE: Misonidazole Glucuronide beta-glucuronidase | H2O + Misonidazole Glucuronide → D-glucuronate + Misonidazole | cytosol | - | 1105273.3.1016_56.peg | -
MRPHN_3GLC_GLCAASE: Morphine 3-Glucuronide beta-glucuronidase | H2O + Morphine 3-Glucuronide → D-glucuronate + H+ + Morphine | cytosol | - | 1105273.3.1016_56.peg | -
MRPHN_6GLC_GLCAASE: Morphine 6-Glucuronide beta-glucuronidase | H2O + Morphine 6-Glucuronide → D-glucuronate + H+ + Morphine | cytosol | - | 1105273.3.1016_56.peg | -
MTZ_GLC_GLCAASE: Metronidazole Beta-D-Glucuronide beta-glucuronidase | H2O + Metronidazole Beta-D-Glucuronide → D-glucuronate + Metronidazole | cytosol | - | 1105273.3.1016_56.peg | -
NSLDP_M5_GLC_GLCAASE: Nisoldipine (M5) Glucuronide beta-glucuronidase | H2O + Nisoldipine (M5) Glucuronide → D-glucuronate + H+ + Nisoldipine (M5) | cytosol | - | 1105273.3.1016_56.peg | -
NVERP_GLC_GLCAASE: Norverapamil Glucuronide beta-glucuronidase | H2O + H+ + Norverapamil Glucuronide → D-glucuronate + Norverapamil | cytosol | - | 1105273.3.1016_56.peg | -
N_OH_PHTN_GLC_GLCAASE: N-Hydroxylated Phenacetin Glucuronide beta-glucuronidase | N-Hydroxylated Phenacetin Glucuronide + H2O → N-Hydroxylated Phenacetin + D-glucuronate | cytosol | - | 1105273.3.1016_56.peg | -
ODSM_EGLTMN_GLC_GLCAASE: O-Desmethylepigalantamine Glucuronide beta-glucuronidase | H2O + O-Desmethylepigalantamine Glucuronide → D-glucuronate + O-Desmethylepigalantamine | cytosol | - | 1105273.3.1016_56.peg | -
ODSM_GLTMN_GLC_GLCAASE: O-Desmethylgalantamine Glucuronide beta-glucuronidase | H2O + O-Desmethylgalantamine Glucuronide → D-glucuronate + O-Desmethylgalantamine | cytosol | - | 1105273.3.1016_56.peg | -
OH_ETR_GLC_GLCAASE: Etravarine Monohydroxylated Glucuronide (M7) beta-glucuronidase | H2O + Etravarine Monohydroxylated Glucuronide (M7) → D-glucuronate + H+ + Etravarine Monohydroxylated (M1, M2, M3) | cytosol | - | 1105273.3.1016_56.peg | -
OH_PBL_GLC_GLCAASE: Phenobarbital O-Glucuronide beta-glucuronidase | H2O + Phenobarbital O-Glucuronide → D-glucuronate + P-Hydroxyphenobarbital | cytosol | - | 1105273.3.1016_56.peg | -
PHPPA_GLC_GLCAASE: 3-(3-Hydroxyphenyl)Propionate Glucuronide beta-glucuronidase | H2O + 3-(3-Hydroxyphenyl)Propionate Glucuronide → D-glucuronate + p-hydroxyphenylpropionic acid | cytosol | - | 1105273.3.1016_56.peg | -
PHTN_GLC_GLCAASE: Phenacetin Glucuronide beta-glucuronidase | H2O + Phenacetin Glucuronide → N-Hydroxylated Phenacetin + D-glucuronate | cytosol | - | 1105273.3.1016_56.peg | -
PROB_GLC_GLCAASE: Probenecid Acyl Beta-D-Glucuronide beta-glucuronidase | H2O + Probenecid Acyl Beta-D-Glucuronide → D-glucuronate + H+ + Probenecid | cytosol | - | 1105273.3.1016_56.peg | -
PRONT_GLC_GLCAASE: Prontosil Glucuronide beta-glucuronidase | H2O + Prontosil Glucuronide → D-glucuronate + Prontosil | cytosol | - | 1105273.3.1016_56.peg | -
PROPL_GLC_GLCAASE: Propranolol Glucuronide beta-glucuronidase | H2O + Propranolol Glucuronide → D-glucuronate + Propranolol | cytosol | - | 1105273.3.1016_56.peg | -
PRX_MII_GLC_GLCAASE: Paroxetine Mii Glucuronide beta-glucuronidase | H2O + Paroxetine Mii Glucuronide → D-glucuronate + H+ + Paroxetine Mii | cytosol | - | 1105273.3.1016_56.peg | -
PRX_MI_GLC_GLCAASE: Paroxetine Mi Glucuronide beta-glucuronidase | H2O + Paroxetine Mi Glucuronide → D-glucuronate + H+ + Paroxetine Mi | cytosol | - | 1105273.3.1016_56.peg | -
PTVSTGLUC_GLCAASE: pitavastatin-glucuronide beta-glucuronidase | 2 H2O + pitavastatin-glucuronide → 2 D-glucuronate + 2 H+ + pitavastatin | cytosol | - | 1105273.3.1016_56.peg | -
PVSGLUC_GLCAASE: pravastatin glucuronide beta-glucuronidase | H2O + pravastatin glucuronide → D-glucuronate + pravastatin | cytosol | - | 1105273.3.1016_56.peg | -
R406_GLC_GLCAASE: Lactam N-Glucuronide Of R406 beta-glucuronidase | H2O + Lactam N-Glucuronide Of R406 → D-glucuronate + H+ + R406 | cytosol | - | 1105273.3.1016_56.peg | -
R529_GLC_GLCAASE: Glucuronide R529 beta-glucuronidase | H2O + Glucuronide R529 → D-glucuronate + H+ + R529 | cytosol | - | 1105273.3.1016_56.peg | -
REGFNB_GLC_GLCAASE: Regorafenib-glucuronide beta-glucuronidase | H2O + regorafenib-N-ß-glucuronide → D-glucuronate + H+ + Regorafenib | cytosol | - | 1105273.3.1016_56.peg | -
REP_GLC_GLCAASE: Repaglinide Acyl-Beta-D-Glucuronide beta-glucuronidase | H2O + Repaglinide Acyl-Beta-D-Glucuronide → D-glucuronate + H+ + Repaglinide | cytosol | - | 1105273.3.1016_56.peg | -
RPN_104557_CB_GLC_GLCAASE: SKF 104557 Carbamyl Glucuronide beta-glucuronidase | H2O + SKF 104557 Carbamyl Glucuronide → CO2 + D-glucuronate + H+ + SKF 104557 (N-Despropyl Ropinirole) | cytosol | - | 1105273.3.1016_56.peg | -
RPN_96990_GLC_GLCAASE: SKF 96990 Glucuronide beta-glucuronidase | H2O + SKF 96990 Glucuronide → D-glucuronate + SKF 96990 | cytosol | - | 1105273.3.1016_56.peg | -
RPN_OH_GLC_GLCAASE: SKF 89124 Glucuronide beta-glucuronidase | H2O + SKF 89124 Glucuronide → D-glucuronate + Hydroxy Ropinirole | cytosol | - | 1105273.3.1016_56.peg | -
RSVGLUC_GLCAASE: rosuvastatin-glucuronide beta-glucuronidase | 2 H2O + rosuvastatin-glucuronide → 2 D-glucuronate + 2 H+ + rosuvastatin | cytosol | - | 1105273.3.1016_56.peg | -
R_6OH_WARF_GLC_GLCAASE: R-6-Hydroxywarfarin Glucuronate beta-glucuronidase | R-6-Hydroxywarfarin Glucuronate + H2O → R-6-Hydroxywarfarin + D-glucuronate + 2 H+ | cytosol | - | 1105273.3.1016_56.peg | -
R_7OH_WARF_GLC_GLCAASE: R-7-Hydroxy Warfarin Glucuronate beta-glucuronidase | R-7-Hydroxy Warfarin Glucuronate + H2O → R-7-Hydroxywarfarin + D-glucuronate + 2 H+ | cytosol | - | 1105273.3.1016_56.peg | -
R_8OH_WARF_GLC_GLCAASE: R-8-Hydroxywarfarin Glucuronate beta-glucuronidase | R-8-Hydroxywarfarin Glucuronate + H2O → R-8-Hydroxywarfarin + D-glucuronate + 2 H+ | cytosol | - | 1105273.3.1016_56.peg | -
SCH_488128_GLCAASE: SCH 488128 beta-glucuronidase | H2O + SCH 488128 → Ezetimibe + D-glucuronate | cytosol | - | 1105273.3.1016_56.peg | -
SCH_57871_GLC_GLCAASE: SCH 57871 Glucuronide beta-glucuronidase | H2O + SCH 57871 Glucuronide → D-glucuronate + SCH 57871 | cytosol | - | 1105273.3.1016_56.peg | -
SFND_1689_GLC_GLCAASE: Nw 1689 Acyl Glucuronide beta-glucuronidase | H2O + Nw 1689 Acyl Glucuronide → D-glucuronate + H+ + Nw 1689 (N-Dealkylated Safinamide) | cytosol | - | 1105273.3.1016_56.peg | -
SFTZ_GLC_GLCAASE: Sulfathiazole Glucuronide beta-glucuronidase | H2O + Sulfathiazole Glucuronide → D-glucuronate + Sulfathiazole | cytosol | - | 1105273.3.1016_56.peg | -
SIMVGLUC_GLCAASE: simvastatin-acyl-glucuronide beta-glucuronidase | H2O + simvastatin-acyl-glucuronide → D-glucuronate + H+ + simvastatin dihydroxy acid form | cytosol | - | 1105273.3.1016_56.peg | -
SMAP_GLC_GLCAASE: 2-Sulfamoylacetylphenol Glucuronide beta-glucuronidase | H2O + 2-Sulfamoylacetylphenol Glucuronide → D-glucuronate + H+ + 2-Sulfamoylacetylphenol | cytosol | - | 1105273.3.1016_56.peg | -
SN38G_GLCAASE: SN38 glucuronide beta-glucuronidase | H2O + SN38 glucuronide → D-glucuronate + H+ + SN-38 | cytosol | - | 1105273.3.1016_56.peg | -
SPZ_GLC_GLCAASE: Sulfinpyrazone Glucuronide beta-glucuronidase | H2O + Sulfinpyrazone Glucuronide → D-glucuronate + Sulfinpyrazone | cytosol | - | 1105273.3.1016_56.peg | -
SPZ_SFN_GLC_GLCAASE: Sulfinpyrazone Sulfone Glucuronide beta-glucuronidase | H2O + Sulfinpyrazone Sulfone Glucuronide → D-glucuronate + Sulfinpyrazone Sulfone | cytosol | - | 1105273.3.1016_56.peg | -
STG_M3_GLCAASE: Sitagliptin M3 (Ether Glucuronide Conjugate Of A Hydroxylated Derivative) beta-glucuronidase | H2O + Sitagliptin M3 (Ether Glucuronide Conjugate Of A Hydroxylated Derivative) → D-glucuronate + Sitagliptin | cytosol | - | 1105273.3.1016_56.peg | -
STG_M4_GLCAASE: Sitagliptin M4 (N-Carbomyl Glucuronide Conjugate) beta-glucuronidase | H2O + H+ + Sitagliptin M4 (N-Carbomyl Glucuronide Conjugate) → CO2 + D-glucuronate + Sitagliptin | cytosol | - | 1105273.3.1016_56.peg | -
S_4OH_WARF_GLC_GLCAASE: S-4-Hydroxywarfarin Glucuronate beta-glucuronidase | S-4-Hydroxywarfarin Glucuronate + H2O → S-4-Hydroxywarfarin + D-glucuronate + 2 H+ | cytosol | - | 1105273.3.1016_56.peg | -
S_6OH_WARF_GLC_GLCAASE: S-6-Hydroxywarfarin Glucuronate beta-glucuronidase | S-6-Hydroxywarfarin Glucuronate + H2O → S-6-Hydroxywarfarin + D-glucuronate + 2 H+ | cytosol | - | 1105273.3.1016_56.peg | -
TAT_GLCAASE: N-(2-Methyl-3-Chlorophenyl)-Anthranilic Acid beta-glucuronidase | H2O + N-(2-Methyl-3-Chlorophenyl)-Anthranilic Acid → D-glucuronate + H+ + Tolfenamic Acid | cytosol | - | 1105273.3.1016_56.peg | -
TGZ_GLC_GLCAASE: Troglitazone Glucuronide beta-glucuronidase | H2O + Troglitazone Glucuronide → D-glucuronate + Troglitazone | cytosol | - | 1105273.3.1016_56.peg | -
TLF_A_M1_GLCAASE: N-(2-Hydroxymethyl-3-Chlorophenyl)-Anthranilic Acid beta-glucuronidase | H2O + N-(2-Hydroxymethyl-3-Chlorophenyl)-Anthranilic Acid → D-glucuronate + H+ + Tolfenamic Acid 2 | cytosol | - | 1105273.3.1016_56.peg | -
TLF_A_M2_GLCAASE: N-(2-Hydroxymethyl-3-Chloro-4-Hydroxyphenyl)-Anthranilic Acid beta-glucuronidase | H2O + N-(2-Hydroxymethyl-3-Chloro-4-Hydroxyphenyl)-Anthranilic Acid → D-glucuronate + H+ + Tolfenamic Acid 2A | cytosol | - | 1105273.3.1016_56.peg | -
TLF_A_M3_GLCAASE: N-(2-Formyl-3-Chlorophenyl) Anthranilic Acid beta-glucuronidase | H2O + N-(2-Formyl-3-Chlorophenyl) Anthranilic Acid → D-glucuronate + H+ + Tolfenamic Acid 3 | cytosol | - | 1105273.3.1016_56.peg | -
TLF_A_M4A_GLCAASE: Tolfenamic Acid M4A beta-glucuronidase | H2O + Tolfenamic Acid M4A → D-glucuronate + H+ + Tolfenamic Acid 1A | cytosol | - | 1105273.3.1016_56.peg | -
TLF_A_M4_GLCAASE: N-(2-Methyl-3- Chloro-4-Hydroxyphenyl)-Anthranilic Acid beta-glucuronidase | H2O + N-(2-Methyl-3- Chloro-4-Hydroxyphenyl)-Anthranilic Acid → D-glucuronate + H+ + Tolfenamic Acid 1A | cytosol | - | 1105273.3.1016_56.peg | -
TLF_A_M5A_GLCAASE: Tolfenamic Acid M5A beta-glucuronidase | H2O + Tolfenamic Acid M5A → D-glucuronate + Tolfenamic Acid 1B | cytosol | - | 1105273.3.1016_56.peg | -
TLF_A_M5B_GLCAASE: Tolfenamic Acid M5B beta-glucuronidase | H2O + Tolfenamic Acid M5B → D-glucuronate + N-(2-Methyl-3-Chloro-5-Hydroxyphenyl)-Anthranilic Acid | cytosol | - | 1105273.3.1016_56.peg | -
TLF_A_M5_GLCAASE: N-(2-Methyl-3-Chloro-5-Hydroxyphenyl)-Anthranilic Acid beta-glucuronidase | H2O + N-(2-Methyl-3-Chloro-5-Hydroxyphenyl)-Anthranilic Acid → D-glucuronate + H+ + Tolfenamic Acid 1B | cytosol | - | 1105273.3.1016_56.peg | -
TLF_A_M6_GLCAASE: N-(2-Carboxy-3-Chlorophenyl)-Anthranilic Acid beta-glucuronidase | H2O + N-(2-Carboxy-3-Chlorophenyl)-Anthranilic Acid → D-glucuronate + H+ + Tolfenamic Acid 4 | cytosol | - | 1105273.3.1016_56.peg | -
TLF_A_M9_GLCAASE: N-(2-Methyl-3-Chloro-4-Metoxyphenyl)-Anthranilic Acid beta-glucuronidase | H2O + N-(2-Methyl-3-Chloro-4-Metoxyphenyl)-Anthranilic Acid → D-glucuronate + H+ + Tolfenamic Acid 1X | cytosol | - | 1105273.3.1016_56.peg | -
TLMS_GLC_GLCAASE: Telmisartan Glucuronide beta-glucuronidase | H2O + Telmisartan Glucuronide → D-glucuronate + H+ + Telmisartan | cytosol | - | 1105273.3.1016_56.peg | -
TOLCP_AC_GLC_GLCAASE: Tolcapone N-Acetyl Amino Glucuronide beta-glucuronidase | H2O + Tolcapone N-Acetyl Amino Glucuronide → D-glucuronate + Tolcapone N-Acetyl Amino Metabolite | cytosol | - | 1105273.3.1016_56.peg | -
TOLCP_AM_GLC_GLCAASE: Tolcapone Amine Glucuronide beta-glucuronidase | H2O + Tolcapone Amine Glucuronide → D-glucuronate + Tolcapone Amine Derivative | cytosol | - | 1105273.3.1016_56.peg | -
TOLCP_GLC_GLCAASE: Tolcapone 3-Beta-D-Glucuronide beta-glucuronidase | H2O + Tolcapone 3-Beta-D-Glucuronide → D-glucuronate + Tolcapone | cytosol | - | 1105273.3.1016_56.peg | -
TPNO_1GLC_4G_GLCAASE: Tempol 1-O-Glucuronide And 4-O-Glucoside beta-glucuronidase | H2O + Tempol 1-O-Glucuronide And 4-O-Glucoside → D-glucuronate + H+ + Tempol 4-O-Glucoside | cytosol | - | 1105273.3.1016_56.peg | -
TPNO_4GLC_GLCAASE: Tempol 4-O-Glucuronide beta-glucuronidase | H2O + Tempol 4-O-Glucuronide → D-glucuronate + H+ + Tempol Hydroxylamine | cytosol | - | 1105273.3.1016_56.peg | -
TSACMGLUC_GLCAASE: thiomethyl-sulphoxide-acetaminophen-glucuronide beta-glucuronidase | H2O + thiomethyl-sulphoxide-acetaminophen-glucuronide → D-glucuronate + thiomethyl-sulphoxide-conjugate-acetaminophen | cytosol | - | 1105273.3.1016_56.peg | -
ELTR_M3_GLCAASE: Eltrombopag M3 (Glucuronide Conjugate) beta-glucuronidase | 2 S-Adenosyl-L-homocysteine + Eltrombopag M3 (Glucuronide Conjugate) + 4 H+ + 2 NADH → 2 S-Adenosyl-L-methionine + D-glucuronate + 2 NAD+ + Sb-611855 (Intermediate Of M3) | cytosol | - | 1105273.3.1016_56.peg | -
GLC3MEACP_GLCAASE: glucuronide-conjugate of 3-methoxy-acetaminophen beta-glucuronidase | S-Adenosyl-L-methionine + glucuronide-conjugate of 3-methoxy-acetaminophen + H2O → 3-methoxy-acetaminophen + S-Adenosyl-L-homocysteine + D-glucuronate + H+ | cytosol | - | 1105273.3.1016_56.peg | -

Genes: 1105273.3.1016_56.peg, 1105273.3.2078.peg